A KEGG organism pathway
Organism: Fretibacterium fastidiosum (Prokaryotes > Bacteria > Synergistota > Fretibacterium)
Projected from a reference pathway through KEGG orthologs, so not all of it need apply to this organism.
Only part of this genome's gene assignments is listed here. (part 2 of 2)

## Further reactions
* 3-Ureidopropionate <=> beta-Alanine. 3-Ureidopropionate + H2O <=> beta-Alanine + CO2 + Ammonia (R00905, EC 3.5.1.6). Catalysed by beta-ureidopropionase / N-carbamoyl-L-amino-acid hydrolase: SY1_07900.
* (R)-3-Ureidoisobutyrate <=> (R)-3-Amino-2-methylpropanoate. (R)-3-Ureidoisobutyrate + H2O <=> (R)-3-Amino-2-methylpropanoate + CO2 + Ammonia (R04666, EC 3.5.1.6). Catalysed by beta-ureidopropionase / N-carbamoyl-L-amino-acid hydrolase: SY1_07900.
* N-Carbamoyl-L-aspartate <=> (S)-Dihydroorotate. (S)-Dihydroorotate + H2O <=> N-Carbamoyl-L-aspartate (R01993, EC 3.5.2.3). Catalysed by dihydroorotase: SY1_07890.
* (S)-Dihydroorotate <=> Orotate. (S)-Dihydroorotate + NAD+ <=> Orotate + H+ + NADH (R01869, EC 1.3.1.14). Catalysed by dihydroorotate dehydrogenase electron transfer subunit: SY1_07920; dihydroorotate dehydrogenase (NAD+) catalytic subunit: SY1_07910.
* Orotate + 5-Phospho-alpha-D-ribose 1-diphosphate <=> Orotidine 5'-phosphate. Orotidine 5'-phosphate + Diphosphate <=> Orotate + 5-Phospho-alpha-D-ribose 1-diphosphate (R01870, EC 2.4.2.10). Catalysed by orotate phosphoribosyltransferase: SY1_10600.
* ADP-glucose <=> Amylose. ADP-glucose + Amylose <=> ADP + Amylose (R02421, EC 2.4.1.21). Catalysed by starch synthase: SY1_01890.
* Amylose <=> Starch (R02110, EC 2.4.1.18). Catalysed by 1,4-alpha-glucan branching enzyme: SY1_17210.
* dUTP <=> dUMP. dUTP + H2O <=> dUMP + Diphosphate (R02100, EC 3.6.1.23). Catalysed by dUTP diphosphatase: SY1_00120.
* D-Glucosamine 6-phosphate <=> alpha-D-Glucosamine 1-phosphate. alpha-D-Glucosamine 1-phosphate <=> D-Glucosamine 6-phosphate (R02060, EC 5.4.2.10). Catalysed by phosphoglucosamine mutase: SY1_21050.
* UDP-N-acetyl-alpha-D-glucosamine <=> UDP-N-acetyl-3-(1-carboxyvinyl)-D-glucosamine. Phosphoenolpyruvate + UDP-N-acetyl-alpha-D-glucosamine <=> UDP-N-acetyl-3-(1-carboxyvinyl)-D-glucosamine + Orthophosphate (R00660, EC 2.5.1.7). Catalysed by UDP-N-acetylglucosamine 1-carboxyvinyltransferase: SY1_11190.
* Ammonia <=> L-Glutamine. ATP + L-Glutamate + Ammonia <=> ADP + Orthophosphate + L-Glutamine (R00253, EC 6.3.1.2). Catalysed by glutamine synthetase: SY1_23590.
* Pantothenate <=> D-4'-Phosphopantothenate. ATP + Pantothenate <=> ADP + D-4'-Phosphopantothenate (R03018, EC 2.7.1.33). Catalysed by type III pantothenate kinase: SY1_22020.
* GTP <=> (8S)-3',8-Cyclo-7,8-dihydroguanosine 5'-triphosphate. GTP + S-Adenosyl-L-methionine + Reduced acceptor <=> (8S)-3',8-Cyclo-7,8-dihydroguanosine 5'-triphosphate + 5'-Deoxyadenosine + L-Methionine + Acceptor (R09394, EC 4.1.99.22). Catalysed by GTP 3',8-cyclase: SY1_20920.
* (8S)-3',8-Cyclo-7,8-dihydroguanosine 5'-triphosphate <=> Precursor Z. (8S)-3',8-Cyclo-7,8-dihydroguanosine 5'-triphosphate + H2O <=> Precursor Z + Diphosphate (R11372, EC 4.6.1.17). Catalysed by cyclic pyranopterin monophosphate synthase: SY1_20910.
* L-Serine <=> Pyruvate. L-Serine <=> Pyruvate + Ammonia (R00220, EC 4.3.1.17). Catalysed by L-serine dehydratase: SY1_05320.
* L-Arginine <=> Guanidinoacetate. L-Arginine + Glycine <=> L-Ornithine + Guanidinoacetate (R00565, EC 2.1.4.1). Catalysed by glycine amidinotransferase: SY1_02940.
* Dihydrolipoylprotein <=> Lipoylprotein. Dihydrolipoylprotein + NAD+ <=> Lipoylprotein + NADH + H+ (R03815, EC 1.8.1.4). Catalysed by dihydrolipoyl dehydrogenase: SY1_22540.
* UDP-alpha-D-galactose <=> UDP-glucose. UDP-glucose <=> UDP-alpha-D-galactose (R00291, EC 5.1.3.2). Catalysed by UDP-glucose 4-epimerase: SY1_04320.
* Prephenate <=> Phenylpyruvate. Prephenate <=> Phenylpyruvate + H2O + CO2 (R01373, EC 4.2.1.51). Catalysed by chorismate mutase / prephenate dehydratase: SY1_14790.
* Phenylpyruvate <=> L-Phenylalanine. L-Phenylalanine + 2-Oxoglutarate <=> Phenylpyruvate + L-Glutamate (R00694, EC 2.6.1.9). Catalysed by histidinol-phosphate aminotransferase: SY1_20750.
* alpha-D-Glucose 6-phosphate <=> D-Glucose 1-phosphate. D-Glucose 1-phosphate <=> alpha-D-Glucose 6-phosphate (R00959, EC 5.4.2.2). Catalysed by phosphomannomutase / phosphoglucomutase: SY1_23220.
* L-Ornithine <=> D-Ornithine (R00672, EC 5.1.1.12). Catalysed by ornithine racemase: SY1_03640.
* L-Arogenate <=> L-Phenylalanine. L-Arogenate <=> L-Phenylalanine + H2O + CO2 (R00691, EC 4.2.1.51). Catalysed by chorismate mutase / prephenate dehydratase: SY1_14790.
* UDP-N-acetyl-alpha-D-glucosamine <=> UDP-N-acetyl-D-mannosamine (R00420, EC 5.1.3.14). Catalysed by UDP-N-acetylglucosamine 2-epimerase (non-hydrolysing): SY1_11180.
* Ubiquinone + NADH + H+ => Ubiquinol + NAD+. Ubiquinone + NADH + H+ + 4 H+ <=> Ubiquinol + NAD+ + 4 H+ (R11945, EC 7.1.1.2). Catalysed by NADH-quinone oxidoreductase subunit E: SY1_20820; NADH-quinone oxidoreductase subunit F: SY1_20810; NADH-quinone oxidoreductase subunit G: SY1_20800.
* D-Ribose 5-phosphate <=> 5-Phospho-alpha-D-ribose 1-diphosphate. ATP + D-Ribose 5-phosphate <=> AMP + 5-Phospho-alpha-D-ribose 1-diphosphate (R01049, EC 2.7.6.1). Catalysed by ribose-phosphate pyrophosphokinase: SY1_00530.
* 2-Oxoadipate <=> Glutaryl-CoA. 2-Oxoadipate + CoA + NAD+ <=> Glutaryl-CoA + CO2 + NADH + H+ (R01933, EC 1.2.1.-). Catalysed by dihydrolipoyl dehydrogenase: SY1_22540.
* Malonyl-[acyl-carrier protein] + Hexadecanoyl-[acp] <=> 3-Oxostearoyl-[acp]. Hexadecanoyl-[acp] + Malonyl-[acyl-carrier protein] <=> 3-Oxostearoyl-[acp] + Acyl-carrier protein + CO2 (R07762, EC 2.3.1.179). Catalysed by 3-oxoacyl-[acyl-carrier-protein] synthase II: SY1_06730.
* 3-Oxostearoyl-[acp] <=> (3R)-3-Hydroxyoctadecanoyl-[acyl-carrier protein]. 3-Oxostearoyl-[acp] + NADPH + H+ <=> (3R)-3-Hydroxyoctadecanoyl-[acyl-carrier protein] + NADP+ (R07763, EC 1.1.1.100). Catalysed by 3-oxoacyl-[acyl-carrier protein] reductase: SY1_06100.
* (2E)-Octadecenoyl-[acp] <=> Octadecanoyl-[acyl-carrier protein]. (2E)-Octadecenoyl-[acp] + NADH + H+ <=> Octadecanoyl-[acyl-carrier protein] + NAD+ (R07765, EC 1.3.1.9). Catalysed by enoyl-[acyl-carrier protein] reductase II: SY1_06770.
* 2-Oxoglutaramate <=> 2-Oxoglutarate. 2-Oxoglutaramate + H2O <=> 2-Oxoglutarate + Ammonia (R00269, EC 3.5.1.3). Catalysed by omega-amidase: SY1_01440.
* 2-Oxoglutarate <=> L-Glutamate. L-Glutamate + NAD+ + H2O <=> 2-Oxoglutarate + Ammonia + NADH + H+ (R00243, EC 1.4.1.2). Catalysed by glutamate dehydrogenase: SY1_14370.
* Glycine <=> L-2-Amino-3-oxobutanoic acid. Acetyl-CoA + Glycine <=> CoA + L-2-Amino-3-oxobutanoic acid (R00371, EC 2.3.1.29). Catalysed by glycine C-acetyltransferase: SY1_00280.
* Glycine <=> L-Threonine. L-Threonine <=> Glycine + Acetaldehyde (R00751, EC 4.1.2.48). Catalysed by threonine aldolase: SY1_01480.
* Ammonia <=> Hydroxylamine. Ammonia + NAD+ + H2O <=> Hydroxylamine + NADH + H+ (R00143, EC 1.7.99.1). Catalysed by hydroxylamine reductase: SY1_07850.
* L-Aspartate <=> D-Aspartate (R00491, EC 5.1.1.13). Catalysed by aspartate racemase: SY1_05350.
* Pyruvate <=> (S)-Lactate. (S)-Lactate + NAD+ <=> Pyruvate + NADH + H+ (R00703, EC 1.1.1.27). Catalysed by L-lactate dehydrogenase: SY1_18390.
* Pyruvate <=> L-Cysteine. L-Cysteine + H2O <=> Hydrogen sulfide + Pyruvate + Ammonia (R00782, EC 4.4.1.13). Catalysed by cysteine-S-conjugate beta-lyase: SY1_04820.
* L-Cystine <=> Thiocysteine. L-Cystine + H2O <=> Pyruvate + Ammonia + Thiocysteine (R02408, EC 4.4.1.13). Catalysed by cysteine-S-conjugate beta-lyase: SY1_04820.
* L-Cysteine + [Enzyme]-cysteine <=> [Enzyme]-S-sulfanylcysteine. [Enzyme]-cysteine + L-Cysteine <=> [Enzyme]-S-sulfanylcysteine + L-Alanine (R07460, EC 2.8.1.7). Catalysed by cysteine desulfurase: SY1_05880.
* Phosphoenolpyruvate <=> Pyruvate. Nucleoside triphosphate + Pyruvate <=> NDP + Phosphoenolpyruvate (R02320, EC 2.7.1.40). Catalysed by pyruvate kinase: SY1_21020.
* L-Threonine O-3-phosphate <=> D-1-Aminopropan-2-ol O-phosphate. L-Threonine O-3-phosphate <=> D-1-Aminopropan-2-ol O-phosphate + CO2 (R06530, EC 4.1.1.81). Catalysed by threonine-phosphate decarboxylase: SY1_23840.
* Glyoxylate <=> Glycolate. Glycolate + NAD+ <=> Glyoxylate + NADH + H+ (R00717, EC 1.1.1.26, 1.1.1.29). Catalysed by glyoxylate reductase: SY1_09590; glycerate dehydrogenase: SY1_05600.
* 2-Oxoglutarate <=> Succinyl-CoA. 2-Oxoglutarate + CoA + NAD+ <=> Succinyl-CoA + CO2 + NADH + H+ (R08549, EC 1.2.1.105). Catalysed by dihydrolipoyl dehydrogenase: SY1_22540.
* D-Fructose 6-phosphate <=> D-Fructose 1,6-bisphosphate. Diphosphate + D-Fructose 6-phosphate <=> Orthophosphate + D-Fructose 1,6-bisphosphate (R00764, EC 2.7.1.90). Catalysed by ATP-dependent phosphofructokinase / diphosphate-dependent phosphofructokinase: SY1_23480.
* Guanosine 3'-diphosphate 5'-triphosphate <=> Guanosine 3',5'-bis(diphosphate). Guanosine 3'-diphosphate 5'-triphosphate + H2O <=> Guanosine 3',5'-bis(diphosphate) + Orthophosphate (R03409, EC 3.6.1.11, 3.6.1.40). Catalysed by exopolyphosphatase / guanosine-5'-triphosphate,3'-diphosphate pyrophosphatase: SY1_00740.
* GDP <=> GTP. GTP + Pyruvate <=> GDP + Phosphoenolpyruvate (R00430, EC 2.7.1.40). Catalysed by pyruvate kinase: SY1_21020.
* Guanine <=> GMP. GMP + Diphosphate <=> Guanine + 5-Phospho-alpha-D-ribose 1-diphosphate (R01229, EC 2.4.2.8). Catalysed by hypoxanthine phosphoribosyltransferase: SY1_07050.
* Xanthine <=> Xanthosine 5'-phosphate. Xanthosine 5'-phosphate + Diphosphate <=> Xanthine + 5-Phospho-alpha-D-ribose 1-diphosphate (R02142, EC 2.4.2.8). Catalysed by hypoxanthine phosphoribosyltransferase: SY1_07050.
* Xanthosine 5'-phosphate <=> Xanthosine. Xanthosine 5'-phosphate + H2O <=> Xanthosine + Orthophosphate (R02719, EC 3.1.3.5). Catalysed by 5'-nucleotidase / UDP-sugar diphosphatase: SY1_15220.
* Xanthosine <=> Xanthine. Xanthosine + Orthophosphate <=> Xanthine + alpha-D-Ribose 1-phosphate (R02297, EC 2.4.2.1). Catalysed by purine-nucleoside phosphorylase: SY1_11580.
* dGTP <=> dGMP. dGTP + H2O <=> dGMP + Diphosphate (R01855, EC 3.6.1.-). Catalysed by XTP/dITP diphosphohydrolase: SY1_18040.
* Deoxyguanosine <=> dGMP. dGMP + H2O <=> Deoxyguanosine + Orthophosphate (R01968, EC 3.1.3.5). Catalysed by 5'-nucleotidase / UDP-sugar diphosphatase: SY1_15220.
* Deoxyguanosine <=> Guanine. Deoxyguanosine + Orthophosphate <=> Guanine + 2-Deoxy-D-ribose 1-phosphate (R01969, EC 2.4.2.1). Catalysed by purine-nucleoside phosphorylase: SY1_11580.
* GTP <=> dGTP. GTP + Formate <=> dGTP + CO2 + H2O (R11633, EC 1.1.98.6). Catalysed by ribonucleoside-triphosphate reductase (formate): SY1_17350.
* Adenylyl sulfate <=> P1,P4-Bis(5'-adenosyl)tetraphosphate. Adenylyl sulfate + ATP <=> Sulfate + P1,P4-Bis(5'-adenosyl)tetraphosphate (R01618, EC 2.7.7.53). Catalysed by ATP adenylyltransferase: SY1_04420.
* Adenosine <=> Adenine. Adenosine + Orthophosphate <=> Adenine + alpha-D-Ribose 1-phosphate (R01561, EC 2.4.2.1). Catalysed by purine-nucleoside phosphorylase: SY1_11580.
* P1,P4-Bis(5'-adenosyl)tetraphosphate <=> ADP. ADP + ATP <=> Orthophosphate + P1,P4-Bis(5'-adenosyl)tetraphosphate (R00126, EC 2.7.7.53). Catalysed by ATP adenylyltransferase: SY1_04420.
* dATP <=> dADP. dATP + Pyruvate <=> dADP + Phosphoenolpyruvate (R01138, EC 2.7.1.40). Catalysed by pyruvate kinase: SY1_21020.
* dADP <=> dAMP. ATP + dAMP <=> ADP + dADP (R01547, EC 2.7.4.3). Catalysed by adenylate kinase: SY1_08650.
* dAMP <=> Deoxyadenosine. dAMP + H2O <=> Deoxyadenosine + Orthophosphate (R02088, EC 3.1.3.5). Catalysed by 5'-nucleotidase / UDP-sugar diphosphatase: SY1_15220.
* Deoxyadenosine <=> Adenine. Deoxyadenosine + Orthophosphate <=> Adenine + 2-Deoxy-D-ribose 1-phosphate (R02557, EC 2.4.2.1). Catalysed by purine-nucleoside phosphorylase: SY1_11580.
* ATP <=> dATP. ATP + Formate <=> dATP + CO2 + H2O (R11634, EC 1.1.98.6). Catalysed by ribonucleoside-triphosphate reductase (formate): SY1_17350.
* Hypoxanthine <=> Adenine. Adenine + H2O <=> Hypoxanthine + Ammonia (R01244, EC 3.5.4.2). Catalysed by adenine deaminase: SY1_18740.
* Hypoxanthine <=> Deoxyinosine. Deoxyinosine + Orthophosphate <=> Hypoxanthine + 2-Deoxy-D-ribose 1-phosphate (R02748, EC 2.4.2.1). Catalysed by purine-nucleoside phosphorylase: SY1_11580.
* IMP <=> Hypoxanthine. IMP + Diphosphate <=> Hypoxanthine + 5-Phospho-alpha-D-ribose 1-diphosphate (R01132, EC 2.4.2.8). Catalysed by hypoxanthine phosphoribosyltransferase: SY1_07050.
* D-Fructose 1-phosphate <=> Glycerone phosphate. D-Fructose 1-phosphate <=> Glycerone phosphate + D-Glyceraldehyde (R02568, EC 4.1.2.13). Catalysed by fructose-bisphosphate aldolase, class I: SY1_15090.
* beta-D-Glucose <=> beta-D-Glucose 6-phosphate. ATP + beta-D-Glucose <=> ADP + beta-D-Glucose 6-phosphate (R01600, EC 2.7.1.2). Catalysed by glucokinase: SY1_10090.
* CTP <=> CMP. CTP + H2O <=> CMP + Diphosphate (R00515, EC 3.6.1.-). Catalysed by nucleoside triphosphate pyrophosphatase: SY1_22870.
* CMP <=> Cytidine. CMP + H2O <=> Cytidine + Orthophosphate (R00511, EC 3.1.3.5). Catalysed by 5'-nucleotidase / UDP-sugar diphosphatase: SY1_15220.
* CMP <=> Cytidine. ATP + Cytidine <=> ADP + CMP (R00513, EC 2.7.1.48). Catalysed by uridine kinase: SY1_18770.
* CMP <=> Cytidine. UTP + Cytidine <=> UDP + CMP (R00516). Catalysed by uridine kinase: SY1_18770.
* CMP <=> Cytidine. GTP + Cytidine <=> GDP + CMP (R00517, EC 2.7.1.48). Catalysed by uridine kinase: SY1_18770.
* CMP <=> Cytidine. dATP + Cytidine <=> dADP + CMP (R01548). Catalysed by uridine kinase: SY1_18770.
* CMP <=> Cytidine. dGTP + Cytidine <=> dGDP + CMP (R02091). Catalysed by uridine kinase: SY1_18770.
* CMP <=> Cytidine. dCTP + Cytidine <=> dCDP + CMP (R02371). Catalysed by uridine kinase: SY1_18770.
* CMP <=> Cytidine. dUTP + Cytidine <=> dUDP + CMP (R02372). Catalysed by uridine kinase: SY1_18770.
* dCTP <=> dUTP. dCTP + H2O <=> dUTP + Ammonia (R02325, EC 3.5.4.13). Catalysed by dCTP deaminase: SY1_00700.
* dUTP <=> UTP. UTP + Formate <=> dUTP + CO2 + H2O (R11635, EC 1.1.98.6). Catalysed by ribonucleoside-triphosphate reductase (formate): SY1_17350.
* CTP <=> dCTP. CTP + Formate <=> dCTP + CO2 + H2O (R11636, EC 1.1.98.6). Catalysed by ribonucleoside-triphosphate reductase (formate): SY1_17350.
* 5-Aminopentanoate <=> D-Proline (R02825, EC 1.4.1.12). Catalysed by 2,4-diaminopentanoate dehydrogenase: SY1_03600.
* (2R,5S)-2,5-Diaminohexanoate <=> 2-Amino-5-oxohexanoate. (2R,5S)-2,5-Diaminohexanoate + H2O + NAD+ <=> 2-Amino-5-oxohexanoate + Ammonia + NADH + H+ (R04687, EC 1.4.1.12). Catalysed by 2,4-diaminopentanoate dehydrogenase: SY1_03600.
* (2R,5S)-2,5-Diaminohexanoate <=> 2-Amino-5-oxohexanoate. (2R,5S)-2,5-Diaminohexanoate + H2O + NADP+ <=> 2-Amino-5-oxohexanoate + Ammonia + NADPH + H+ (R04688, EC 1.4.1.12). Catalysed by 2,4-diaminopentanoate dehydrogenase: SY1_03600.
* L-Serine <=> Dehydroalanine. L-Serine <=> Dehydroalanine + H2O (R00590, EC 4.3.1.17). Catalysed by L-serine dehydratase: SY1_05320.
* L-Serine <=> 5,10-Methylenetetrahydromethanopterin. L-Serine + 5,6,7,8-Tetrahydromethanopterin <=> 5,10-Methylenetetrahydromethanopterin + Glycine + H2O (R09099, EC 2.1.2.1). Catalysed by glycine hydroxymethyltransferase: SY1_01910.
* L-Proline <=> D-Proline (R01255, EC 5.1.1.4). Catalysed by proline racemase: SY1_19420.
* alpha-D-Ribose 1-phosphate <=> D-Ribose 5-phosphate (R01057, EC 5.4.2.2). Catalysed by phosphomannomutase / phosphoglucomutase: SY1_23220.
* UMP <=> UTP. UTP + H2O <=> UMP + Diphosphate (R00662, EC 3.6.1.-). Catalysed by nucleoside triphosphate pyrophosphatase: SY1_22870.
* UMP <=> Uridine. UMP + H2O <=> Uridine + Orthophosphate (R00963, EC 3.1.3.5). Catalysed by 5'-nucleotidase / UDP-sugar diphosphatase: SY1_15220.
* UMP <=> Uracil. UMP + Diphosphate <=> Uracil + 5-Phospho-alpha-D-ribose 1-diphosphate (R00966, EC 2.4.2.9). Catalysed by uracil phosphoribosyltransferase: SY1_11160.
* UMP <=> Uridine. UTP + Uridine <=> UDP + UMP (R00967). Catalysed by uridine kinase: SY1_18770.
* UMP <=> Uridine. GTP + Uridine <=> GDP + UMP (R00968, EC 2.7.1.48). Catalysed by uridine kinase: SY1_18770.
* UMP <=> Uridine. ITP + Uridine <=> IDP + UMP (R00970). Catalysed by uridine kinase: SY1_18770.
* UMP <=> Uridine. dGTP + Uridine <=> dGDP + UMP (R01880). Catalysed by uridine kinase: SY1_18770.
* UMP <=> Uridine. dTTP + Uridine <=> dTDP + UMP (R02097). Catalysed by uridine kinase: SY1_18770.
* UMP <=> Uridine. dCTP + Uridine <=> dCDP + UMP (R02327). Catalysed by uridine kinase: SY1_18770.
* UMP <=> Uridine. dUTP + Uridine <=> dUDP + UMP (R02332). Catalysed by uridine kinase: SY1_18770.
* Thiamin diphosphate <=> Thiamin triphosphate. Thiamin diphosphate + ADP <=> Thiamin triphosphate + AMP (R11319, EC 2.7.4.3). Catalysed by adenylate kinase: SY1_08650.
* Phosphatidyl-myo-inositol monomannoside <=> Triacylated phosphatidyl-myo-inositol monomannoside. Acyl-CoA + Phosphatidyl-myo-inositol monomannoside <=> CoA + Triacylated phosphatidyl-myo-inositol monomannoside (R12039, EC 2.3.1.265). Catalysed by phosphatidylinositol dimannoside acyltransferase: SY1_21830.
* Phosphatidyl-myo-inositol dimannoside <=> Triacylated phosphatidyl-myo-inositol dimannoside. Acyl-CoA + Phosphatidyl-myo-inositol dimannoside <=> CoA + Triacylated phosphatidyl-myo-inositol dimannoside (R12042, EC 2.3.1.265). Catalysed by phosphatidylinositol dimannoside acyltransferase: SY1_21830.
* UDP-N-acetylmuramoyl-L-alanyl-D-glutamyl-6-carboxy-L-lysyl-D-alanyl-D-alanine <=> Undecaprenyl-diphospho-N-acetylmuramoyl-L-alanyl-D-glutamyl-meso-2,6-diaminopimeloyl-D-alanyl-D-alanine. UDP-N-acetylmuramoyl-L-alanyl-D-glutamyl-6-carboxy-L-lysyl-D-alanyl-D-alanine + di-trans,poly-cis-Undecaprenyl phosphate <=> UMP + Undecaprenyl-diphospho-N-acetylmuramoyl-L-alanyl-D-glutamyl-meso-2,6-diaminopimeloyl-D-alanyl-D-alanine (R05630, EC 2.7.8.13). Catalysed by phospho-N-acetylmuramoyl-pentapeptide-transferase: SY1_14480.
* Undecaprenyl-diphospho-N-acetylmuramoyl-L-alanyl-D-glutamyl-meso-2,6-diaminopimeloyl-D-alanyl-D-alanine <=> Undecaprenyl-diphospho-N-acetylmuramoyl-(N-acetylglucosamine)-L-alanyl-D-glutamyl-meso-2,6-diaminopimeloyl-D-alanyl-D-alanine. Undecaprenyl-diphospho-N-acetylmuramoyl-L-alanyl-D-glutamyl-meso-2,6-diaminopimeloyl-D-alanyl-D-alanine + UDP-N-acetyl-alpha-D-glucosamine <=> Undecaprenyl-diphospho-N-acetylmuramoyl-(N-acetylglucosamine)-L-alanyl-D-glutamyl-meso-2,6-diaminopimeloyl-D-alanyl-D-alanine + UDP (R05032, EC 2.4.1.227). Catalysed by UDP-N-acetylglucosamine--N-acetylmuramyl-(pentapeptide) pyrophosphoryl-undecaprenol N-acetylglucosamine transferase: SY1_14510.
* Nicotinate <=> Nicotinamide. Nicotinamide + H2O <=> Nicotinate + Ammonia (R01268, EC 3.5.1.19). Catalysed by nicotinamidase/pyrazinamidase: SY1_07020.
* Nicotinate D-ribonucleotide <=> Nicotinate D-ribonucleoside. Nicotinate D-ribonucleotide + H2O <=> Nicotinate D-ribonucleoside + Orthophosphate (R03346, EC 3.1.3.5). Catalysed by 5'-nucleotidase / UDP-sugar diphosphatase: SY1_15220.
* Nicotinate D-ribonucleoside <=> Nicotinate. Nicotinate D-ribonucleoside + Orthophosphate <=> Nicotinate + alpha-D-Ribose 1-phosphate + H+ (R02295, EC 2.4.2.1). Catalysed by purine-nucleoside phosphorylase: SY1_11580.
* NAD+ <=> NADP+. ATP + NAD+ <=> ADP + NADP+ (R00104, EC 2.7.1.23). Catalysed by NAD+ kinase: SY1_00690.
* dGDP <=> dGTP. dGTP + Pyruvate <=> dGDP + Phosphoenolpyruvate (R01858, EC 2.7.1.40). Catalysed by pyruvate kinase: SY1_21020.
* dGDP <=> dGMP. ATP + dGMP <=> ADP + dGDP (R02090, EC 2.7.4.8). Catalysed by guanylate kinase: SY1_13080.
* L-Alanine <=> D-Alanine (R00401, EC 5.1.1.1). Catalysed by alanine racemase: SY1_15480.
* L-Citrulline <=> L-Arginine. L-Arginine + H2O <=> L-Citrulline + Ammonia (R00552, EC 3.5.3.6). Catalysed by arginine deiminase: SY1_02970.
* 4-Guanidinobutanoate <=> 4-Aminobutanoate. L-Arginine + 4-Aminobutanoate <=> L-Ornithine + 4-Guanidinobutanoate (R01989, EC 2.1.4.1). Catalysed by glycine amidinotransferase: SY1_02940.
* dTTP <=> dTMP. dTTP + H2O <=> dTMP + Diphosphate (R11323, EC 3.6.1.-). Catalysed by nucleoside triphosphate pyrophosphatase: SY1_22870.
* Thymidine <=> dTMP. dTMP + H2O <=> Thymidine + Orthophosphate (R01569, EC 3.1.3.5). Catalysed by 5'-nucleotidase / UDP-sugar diphosphatase: SY1_15220.
* Biotin <=> Biotinyl-5'-AMP. ATP + Biotin <=> Diphosphate + Biotinyl-5'-AMP (R01074, EC 6.3.4.15). Catalysed by BirA family transcriptional regulator, biotin operon repressor / biotin---[acetyl-CoA-carboxylase] ligase: SY1_23560.
* Biotinyl-5'-AMP <=> Holo-[carboxylase]. Biotinyl-5'-AMP + Apo-[carboxylase] <=> AMP + Holo-[carboxylase] (R05145, EC 6.3.4.15). Catalysed by BirA family transcriptional regulator, biotin operon repressor / biotin---[acetyl-CoA-carboxylase] ligase: SY1_23560.
* Trimethylamine <=> Betaine. Acetyl phosphate + Trimethylamine + Thioredoxin disulfide + H2O <=> Betaine + Orthophosphate + Thioredoxin (R07228, EC 1.21.4.4). Catalysed by glycine/sarcosine/betaine reductase complex component C subunit alpha: SY1_16370.
* 5-Oxoproline <=> L-Glutamate. ATP + 5-Oxoproline + 2 H2O <=> ADP + Orthophosphate + L-Glutamate (R00251, EC 3.5.2.9). Catalysed by 5-oxoprolinase (ATP-hydrolysing) subunit A: SY1_02860.
* Propanoate <=> Propanoyl phosphate. ATP + Propanoate <=> ADP + Propanoyl phosphate (R01353, EC 2.7.2.1). Catalysed by acetate kinase: SY1_13130.
* D-Tagatose 6-phosphate <=> D-Tagatose 1,6-bisphosphate. D-Tagatose 6-phosphate + ATP <=> D-Tagatose 1,6-bisphosphate + ADP (R03236, EC 2.7.1.11). Catalysed by 6-phosphofructokinase 1: SY1_08210; ATP-dependent phosphofructokinase / diphosphate-dependent phosphofructokinase: SY1_23480.
* D-Tagatose 6-phosphate <=> D-Tagatose 1,6-bisphosphate. CTP + D-Tagatose 6-phosphate <=> CDP + D-Tagatose 1,6-bisphosphate (R03237, EC 2.7.1.11). Catalysed by 6-phosphofructokinase 1: SY1_08210.
* D-Tagatose 6-phosphate <=> D-Tagatose 1,6-bisphosphate. UTP + D-Tagatose 6-phosphate <=> UDP + D-Tagatose 1,6-bisphosphate (R03238, EC 2.7.1.11). Catalysed by 6-phosphofructokinase 1: SY1_08210.
* D-Tagatose 6-phosphate <=> D-Tagatose 1,6-bisphosphate. ITP + D-Tagatose 6-phosphate <=> IDP + D-Tagatose 1,6-bisphosphate (R03239, EC 2.7.1.11). Catalysed by 6-phosphofructokinase 1: SY1_08210.
* Glycerone <=> Glycerol. Glycerol + NAD+ <=> Glycerone + NADH + H+ (R01034, EC 1.1.1.6). Catalysed by glycerol dehydrogenase: SY1_14930.
* sn-Glycerol 3-phosphate <=> Glycerone phosphate. sn-Glycerol 3-phosphate + NAD+ <=> Glycerone phosphate + NADH + H+ (R00842, EC 1.1.1.94). Catalysed by glycerol-3-phosphate dehydrogenase (NAD(P)+): SY1_04740.
* sn-Glycerol 3-phosphate <=> Glycerone phosphate. sn-Glycerol 3-phosphate + NADP+ <=> Glycerone phosphate + NADPH + H+ (R00844, EC 1.1.1.94). Catalysed by glycerol-3-phosphate dehydrogenase (NAD(P)+): SY1_04740.
* sn-Glycerol 3-phosphate <=> Glycerol. ATP + Glycerol <=> ADP + sn-Glycerol 3-phosphate (R00847, EC 2.7.1.30). Catalysed by glycerol kinase: SY1_08440.
* sn-Glycerol 3-phosphate <=> Glycerone phosphate. sn-Glycerol 3-phosphate + FAD <=> Glycerone phosphate + FADH2 (R00848, EC 1.1.5.3). Catalysed by glycerol-3-phosphate dehydrogenase: SY1_08430.
* D-Glucose 6-phosphate <=> D-Glucose. ATP + D-Glucose <=> ADP + D-Glucose 6-phosphate (R00299, EC 2.7.1.2). Catalysed by glucokinase: SY1_10090.
* D-Glucose 6-phosphate <=> D-Fructose 6-phosphate (R00771, EC 5.3.1.9). Catalysed by glucose-6-phosphate isomerase: SY1_12720.
* (2R,4S)-2,4-Diaminopentanoate <=> 2-Amino-4-oxopentanoic acid. (2R,4S)-2,4-Diaminopentanoate + H2O + NAD+ <=> 2-Amino-4-oxopentanoic acid + Ammonia + NADH + H+ (R04200, EC 1.4.1.12, 1.4.1.26). Catalysed by 2,4-diaminopentanoate dehydrogenase: SY1_03600.
* (2R,4S)-2,4-Diaminopentanoate <=> 2-Amino-4-oxopentanoic acid. (2R,4S)-2,4-Diaminopentanoate + NADP+ + H2O <=> 2-Amino-4-oxopentanoic acid + NADPH + Ammonia + H+ (R04201, EC 1.4.1.12). Catalysed by 2,4-diaminopentanoate dehydrogenase: SY1_03600.
* Glutathione <=> Cys-Gly. Glutathione + H2O <=> Cys-Gly + L-Glutamate (R00494, EC 3.4.19.13). Catalysed by gamma-glutamyltranspeptidase / glutathione hydrolase: SY1_05150.
* Cys-Gly <=> Glycine + L-Cysteine. Cys-Gly + H2O <=> L-Cysteine + Glycine (R00899, EC 3.4.11.1, 3.4.13.-). Catalysed by leucyl aminopeptidase: SY1_02690; dipeptidase D: SY1_03670.
* Glutathione <=> (5-L-Glutamyl)-L-amino acid. Glutathione + L-Amino acid <=> Cys-Gly + (5-L-Glutamyl)-L-amino acid (R01262, EC 2.3.2.2). Catalysed by gamma-glutamyltranspeptidase / glutathione hydrolase: SY1_05150.
* R-S-Glutathione <=> R-S-Cysteinylglycine. R-S-Glutathione + H2O <=> R-S-Cysteinylglycine + L-Glutamate (R03916, EC 2.3.2.2). Catalysed by gamma-glutamyltranspeptidase / glutathione hydrolase: SY1_05150.
* R-S-Cysteinylglycine <=> S-Substituted L-cysteine. R-S-Cysteinylglycine + H2O <=> S-Substituted L-cysteine + Glycine (R04951, EC 3.4.11.1, 3.4.13.-). Catalysed by leucyl aminopeptidase: SY1_02690; dipeptidase D: SY1_03670.
* L-Fuculose 1-phosphate <=> Glycerone phosphate. L-Fuculose 1-phosphate <=> Glycerone phosphate + (S)-Lactaldehyde (R02262, EC 4.1.2.17). Catalysed by L-fuculose-phosphate aldolase: SY1_04430.
* Nitroalkane <=> Nitrite. Ethylnitronate + Oxygen + Reduced FMN <=> Acetaldehyde + Nitrite + FMN + H2O (R00025, EC 1.13.12.16). Catalysed by nitronate monooxygenase: SY1_21710.
* L-Asparagine <=> L-Aspartate. L-Asparagine + H2O <=> L-Aspartate + Ammonia (R00485, EC 3.5.1.1). Catalysed by L-asparaginase: SY1_22370.
* ITP <=> IMP. ITP + H2O <=> IMP + Diphosphate (R00720, EC 3.6.1.66). Catalysed by XTP/dITP diphosphohydrolase: SY1_18040.
* ADP-ribose <=> D-Ribose 5-phosphate. ADP-ribose + H2O <=> AMP + D-Ribose 5-phosphate (R01054, EC 3.6.1.13, 3.6.1.-). Catalysed by ADP-ribose diphosphatase: SY1_12400.
* 2-Oxosuccinamate <=> Oxaloacetate. 2-Oxosuccinamate + H2O <=> Oxaloacetate + Ammonia (R00348, EC 3.5.1.3). Catalysed by omega-amidase: SY1_01440.
* Cob(I)alamin <=> Cobamide coenzyme. ATP + Cob(I)alamin <=> Triphosphate + Cobamide coenzyme (R01492, EC 2.5.1.154). Catalysed by ethanolamine utilization cobalamin adenosyltransferase: SY1_11290.
* Deoxycytidine <=> dCMP. dCMP + H2O <=> Deoxycytidine + Orthophosphate (R01664, EC 3.1.3.5). Catalysed by 5'-nucleotidase / UDP-sugar diphosphatase: SY1_15220.
* (R)-S-Lactoylglutathione <=> (R)-Lactate. (R)-S-Lactoylglutathione + H2O <=> Glutathione + (R)-Lactate (R01736, EC 3.1.2.6). Catalysed by hydroxyacylglutathione hydrolase: SY1_14070.
* (S)-Lactaldehyde <=> Methylglyoxal. (S)-Lactaldehyde + NAD+ <=> Methylglyoxal + NADH + H+ (R10715, EC 1.1.1.6). Catalysed by glycerol dehydrogenase: SY1_14930.
* Nicotinamide-beta-riboside <=> Nicotinamide. Nicotinamide-beta-riboside + Orthophosphate <=> Nicotinamide + alpha-D-Ribose 1-phosphate (R02294, EC 2.4.2.1). Catalysed by purine-nucleoside phosphorylase: SY1_11580.
* Nicotinamide-beta-riboside <=> Nicotinamide D-ribonucleotide. Nicotinamide D-ribonucleotide + H2O <=> Nicotinamide-beta-riboside + Orthophosphate (R02323, EC 3.1.3.5). Catalysed by 5'-nucleotidase / UDP-sugar diphosphatase: SY1_15220.
* Deoxyuridine <=> dUMP. dUMP + H2O <=> Deoxyuridine + Orthophosphate (R02102, EC 3.1.3.5). Catalysed by 5'-nucleotidase / UDP-sugar diphosphatase: SY1_15220.
* Deoxyuridine <=> Uracil. Deoxyuridine + Orthophosphate <=> Uracil + 2-Deoxy-D-ribose 1-phosphate (R02484, EC 2.4.2.1). Catalysed by purine-nucleoside phosphorylase: SY1_11580.
* beta-D-Fructose 6-phosphate <=> alpha-D-Glucose 6-phosphate. alpha-D-Glucose 6-phosphate <=> beta-D-Fructose 6-phosphate (R02740, EC 5.3.1.9). Catalysed by glucose-6-phosphate isomerase: SY1_12720.
* 3-Oxoacyl-[acyl-carrier protein] <=> (3R)-3-Hydroxyacyl-[acyl-carrier protein]. (3R)-3-Hydroxyacyl-[acyl-carrier protein] + NADP+ <=> 3-Oxoacyl-[acyl-carrier protein] + NADPH + H+ (R02767, EC 1.1.1.100). Catalysed by 3-oxoacyl-[acyl-carrier protein] reductase: SY1_06100.
* UDP-N-acetylmuramoyl-L-alanine <=> UDP-N-acetylmuramoyl-L-alanyl-D-glutamate. ATP + UDP-N-acetylmuramoyl-L-alanine + D-Glutamate <=> ADP + Orthophosphate + UDP-N-acetylmuramoyl-L-alanyl-D-glutamate (R02783, EC 6.3.2.9). Catalysed by UDP-N-acetylmuramoylalanine--D-glutamate ligase: SY1_14490.
* UDPMurNAc(oyl-L-Ala-D-gamma-Glu-L-Lys-D-Ala-D-Ala) <=> MurAc(oyl-L-Ala-D-gamma-Glu-L-Lys-D-Ala-D-Ala)-diphospho-undecaprenol. UDPMurNAc(oyl-L-Ala-D-gamma-Glu-L-Lys-D-Ala-D-Ala) + di-trans,poly-cis-Undecaprenyl phosphate <=> UMP + MurAc(oyl-L-Ala-D-gamma-Glu-L-Lys-D-Ala-D-Ala)-diphospho-undecaprenol (R05629, EC 2.7.8.13). Catalysed by phospho-N-acetylmuramoyl-pentapeptide-transferase: SY1_14480.
* MurAc(oyl-L-Ala-D-gamma-Glu-L-Lys-D-Ala-D-Ala)-diphospho-undecaprenol <=> Undecaprenyl-diphospho-N-acetylmuramoyl-(N-acetylglucosamine)-L-alanyl-gamma-D-glutamyl-L-lysyl-D-alanyl-D-alanine. MurAc(oyl-L-Ala-D-gamma-Glu-L-Lys-D-Ala-D-Ala)-diphospho-undecaprenol + UDP-N-acetyl-alpha-D-glucosamine <=> Undecaprenyl-diphospho-N-acetylmuramoyl-(N-acetylglucosamine)-L-alanyl-gamma-D-glutamyl-L-lysyl-D-alanyl-D-alanine + UDP (R05662, EC 2.4.1.227). Catalysed by UDP-N-acetylglucosamine--N-acetylmuramyl-(pentapeptide) pyrophosphoryl-undecaprenol N-acetylglucosamine transferase: SY1_14510.
* XTP <=> Xanthosine 5'-phosphate. XTP + H2O <=> Xanthosine 5'-phosphate + Diphosphate (R02720, EC 3.6.1.66). Catalysed by XTP/dITP diphosphohydrolase: SY1_18040.
* Pantetheine <=> Pantetheine 4'-phosphate. ATP + Pantetheine <=> ADP + Pantetheine 4'-phosphate (R02971, EC 2.7.1.33). Catalysed by type III pantothenate kinase: SY1_22020.
* 3-Mercaptolactate <=> Mercaptopyruvate. 3-Mercaptolactate + NAD+ <=> Mercaptopyruvate + NADH + H+ (R03104, EC 1.1.1.27). Catalysed by L-lactate dehydrogenase: SY1_18390.
* UDP-N-acetylmuramoyl-L-alanine <=> UDP-N-acetylmuramate. ATP + UDP-N-acetylmuramate + L-Alanine <=> ADP + Orthophosphate + UDP-N-acetylmuramoyl-L-alanine (R03193, EC 6.3.2.8). Catalysed by UDP-N-acetylmuramate--alanine ligase: SY1_14530.
* 2',3'-Cyclic AMP <=> 3'-AMP. 2',3'-Cyclic AMP + H2O <=> 3'-AMP (R03537, EC 3.1.4.16). Catalysed by 2',3'-cyclic-nucleotide 2'-phosphodiesterase: SY1_00190.
* 2',3'-Cyclic UMP <=> 3'-UMP. 2',3'-Cyclic UMP + H2O <=> 3'-UMP (R03538, EC 3.1.4.16). Catalysed by 2',3'-cyclic-nucleotide 2'-phosphodiesterase: SY1_00190.
* Selenophosphoric acid <=> L-Selenocysteinyl-tRNA(Sec). L-Seryl-tRNA(Sec) + Selenophosphoric acid <=> L-Selenocysteinyl-tRNA(Sec) + Orthophosphate (R08219, EC 2.9.1.1). Catalysed by L-seryl-tRNA(Ser) seleniumtransferase: SY1_12870.
* Glutaminyl-tRNA <=> L-Glutamyl-tRNA(Gln). Glutaminyl-tRNA + L-Glutamate + Orthophosphate + ADP <=> L-Glutamyl-tRNA(Gln) + L-Glutamine + ATP + H2O (R03905, EC 6.3.5.7). Catalysed by aspartyl-tRNA(Asn)/glutamyl-tRNA(Gln) amidotransferase subunit B: SY1_22130; aspartyl-tRNA(Asn)/glutamyl-tRNA(Gln) amidotransferase subunit C: SY1_22150.
* 2',3'-Cyclic CMP <=> 3'-CMP. 2',3'-Cyclic CMP + H2O <=> 3'-CMP (R03929, EC 3.1.4.16). Catalysed by 2',3'-cyclic-nucleotide 2'-phosphodiesterase: SY1_00190.
* L-Selenocystathionine <=> Selenohomocysteine. L-Selenocystathionine + H2O <=> Selenohomocysteine + Ammonia + Pyruvate (R04941, EC 4.4.1.13). Catalysed by cysteine-S-conjugate beta-lyase: SY1_04820.
* L-Selenomethionine <=> Selenomethionyl-tRNA(Met). ATP + L-Selenomethionine + tRNA(Met) <=> AMP + Diphosphate + Selenomethionyl-tRNA(Met) (R04773, EC 6.1.1.10). Catalysed by methionyl-tRNA synthetase: SY1_13370.
* 2',3'-Cyclic GMP <=> Guanosine 3'-phosphate. 2',3'-Cyclic GMP + H2O <=> Guanosine 3'-phosphate (R05135, EC 3.1.4.16). Catalysed by 2',3'-cyclic-nucleotide 2'-phosphodiesterase: SY1_00190.
* L-Allothreonine <=> Glycine. L-Allothreonine <=> Glycine + Acetaldehyde (R06171, EC 4.1.2.48). Catalysed by threonine aldolase: SY1_01480.
* Propan-2-ol <=> Acetone. Acetone + NADPH + H+ <=> Propan-2-ol + NADP+ (R01550, EC 1.1.1.80). Catalysed by isopropanol dehydrogenase (NADP+): SY1_03930.
* Propane-1,2-diol <=> Hydroxyacetone. Propane-1,2-diol + NAD+ <=> Hydroxyacetone + NADH + H+ (R10717, EC 1.1.1.6). Catalysed by glycerol dehydrogenase: SY1_14930.
* (S)-2-Aminobutanoate <=> 2-Oxobutanoate. (S)-2-Aminobutanoate + 2-Oxoglutarate <=> 2-Oxobutanoate + L-Glutamate (R10991, EC 2.6.1.42). Catalysed by branched-chain amino acid aminotransferase: SY1_18380.
* Acyl-[acyl-carrier protein] <=> Acyl phosphate. Acyl-[acyl-carrier protein] + Orthophosphate <=> Acyl phosphate + Acyl-carrier protein (R12240, EC 2.3.1.274). Catalysed by phosphate acyltransferase: SY1_06780.
* Acyl-[acyl-carrier protein] + Malonyl-[acyl-carrier protein] <=> 3-Oxoacyl-[acyl-carrier protein] + CO2 + Acyl-carrier protein (R02768, EC 2.3.1.179). Catalysed by 3-oxoacyl-[acyl-carrier-protein] synthase II: SY1_06730.

## Other genes on the map
* SY1_07320: V/A-type H+/Na+-transporting ATPase subunit G/H [K02107]
* SY1_07390: V/A-type H+/Na+-transporting ATPase subunit A [K02117; EC 7.1.2.2, 7.2.2.1]
* SY1_07400: V/A-type H+/Na+-transporting ATPase subunit B [K02118]
* SY1_07370: V/A-type H+/Na+-transporting ATPase subunit C [K02119]
* SY1_07410: V/A-type H+/Na+-transporting ATPase subunit D [K02120]
* SY1_07360: V/A-type H+/Na+-transporting ATPase subunit E [K02121]
* SY1_07380: V/A-type H+/Na+-transporting ATPase subunit F [K02122]
* SY1_07350: V/A-type H+/Na+-transporting ATPase subunit K [K02124]
* SY1_03440: serine-type D-Ala-D-Ala carboxypeptidase [K21469; EC 3.4.16.4]

This pathway is Metabolic pathways - Fretibacterium fastidiosum.
KEGG pathway sbr01100

## Modules complete in this genome
* C1-unit interconversion, prokaryotes (M00140)
* PRPP biosynthesis, ribose-5P => PRPP (M00005)
* Threonine biosynthesis, aspartate => homoserine => threonine (M00018)
* Pyruvate oxidation, pyruvate => acetyl-CoA (M00307)
* GDP-L-Fuc biosynthesis, GDP-Man => GDP-L-Fuc (M01016)
